ibsu1147_bigg (kagekageyamayama/B.subtillis-EPS-GEM): Glyoxylate Metabolism
Organism: Bacillus subtilis subsp. subtilis str. 168
4 reactions and 6 genes.
The model file names no subsystems; reactions are grouped by the subsystem or pathway that their identifiers have in BiGG, VMH, KEGG or MetaCyc, so a group may be only a fragment of its pathway.

1. Oxalate decarboxylase (EC 4.1.1.2)
   H+ + Oxalate -> CO2 + Formate  (cytosol)
   Genes: oxdD or oxdC

2. Glyoxylate reductase (EC 1.1.1.26)|Glyoxylate reductase (EC 1.1.1.79)|Hydroxypyruvate reductase (EC 1.1.1.81)
   Glycolate + NAD+ <-> Glyoxylate + H+ + NADH  (cytosol)
   Genes: yvcT

3. Glycerate kinase (EC 2.7.1.31)
   ATP + D-Glycerate -> 3-Phospho-D-glycerate + ADP  (cytosol)
   Genes: glxK

4. Delta-1-pyrroline-5-carboxylate dehydrogenase (EC 1.5.1.12)
   4-Hydroxy-L-glutamate + 2 H+ + NADH <-> L-4-Hydroxyglutamate semialdehyde + H2O + NAD+  (cytosol)
   Genes: rocA or putC

Genes: oxdD, oxdC, yvcT, glxK, rocA, putC